KBase model GCF_000024505.1: Valine, leucine and isoleucine biosynthesis
Organism: Anaplasma centrale str. Israel
6 reactions and 1 gene.
The model file names no subsystems; reactions are grouped by the subsystem or pathway that their identifiers have in BiGG, VMH, KEGG or MetaCyc, so a group may be only a fragment of its pathway.

- 2-Aceto-2-hydroxybutanoate <-> (R)-3-Hydroxy-3-methyl-2-oxopentanoate in the cytosol. (S)-2-Aceto-2-hydroxybutanoate:NADP+ oxidoreductase (isomerizing) (EC 1.1.1.86, 5.4.99.3), encoded by ACIS_RS00410.
- NADP + 2,3-Dihydroxy-3-methylvalerate <-> NADPH + H+ + (R)-3-Hydroxy-3-methyl-2-oxopentanoate in the cytosol. (R)-2,3-Dihydroxy-3-methylpentanoate:NADP+ oxidoreductase (isomerizing) (EC 1.1.1.86), encoded by ACIS_RS00410.
- NADP + 2,3-Dihydroxy-isovalerate <-> NADPH + H+ + 2-Oxo-3-hydroxyisovalerate in the cytosol. (R)-2,3-Dihydroxy-3-methylbutanoate:NADP+ oxidoreductase (isomerizing) (EC 1.1.1.86), encoded by ACIS_RS00410.
- H2O + Acetyl-CoA + 3-Methyl-2-oxobutanoate -> CoA + H+ + 2-Isopropylmalate in the cytosol. acetyl-CoA:3-methyl-2-oxobutanoate C-acetyltransferase (thioester-hydrolysing, carboxymethyl-forming) (EC 2.3.3.13, 4.1.3.12), no gene assigned.
- 2,3-Dihydroxy-3-methylvalerate -> H2O + 3MOP in the cytosol. (R)-2,3-Dihydroxy-3-methylpentanoate hydro-lyase (EC 4.2.1.9), no gene assigned.
- NADH + NH3 + H+ + 3MOP -> H2O + NAD + L-Isoleucine in the cytosol. L-Isoleucine:NAD+ oxidoreductase(deaminating) (EC 1.4.1.9), no gene assigned.